output_orthofinder_from_sf301 (PaulineGHG/aucomana): pyrimidine deoxyribonucleotides de novo biosynthesis I
Organism: an organism or community that the file does not name
8 reactions and 8 genes.

- CDP + a reduced thioredoxin -> dCDP + an oxidized thioredoxin + H2O in the cytosol. ribonucleoside-diphosphate reductase 1, beta subunit, B2, encoded by (c2777) or (c3228) or (c3229).
- dCDP + ATP -> dCTP + ADP in the cytosol. nucleoside diphosphate kinase, encoded by c3041.
- UDP + a reduced thioredoxin -> dUDP + an oxidized thioredoxin + H2O in the cytosol. ribonucleoside-diphosphate reductase 1, beta subunit, B2, encoded by (c2777) or (c3228) or (c3229).
- dUDP + ATP -> dUTP + ADP in the cytosol. nucleoside diphosphate kinase, encoded by c3041.
- dUTP + H2O -> H+ + dUMP + diphosphate in the cytosol. deoxyuridinetriphosphatase, encoded by c4464.
- a 5,10-methylenetetrahydrofolate + dUMP -> dTMP + a 7,8-dihydrofolate in the cytosol. thymidylate synthetase, encoded by c3422.
- ATP + dTMP -> ADP + dTDP in the cytosol. putative thymidylate kinase, encoded by (c1369) or (c1370).
- dTDP + ATP -> dTTP + ADP in the cytosol. nucleoside diphosphate kinase, encoded by c3041.